One subsystem of LPlantarum (Anna-cell/mimeco), a genome-scale metabolic model of an organism or community that the file does not name: 39 reactions and 21 genes.

- D-Glucose + ATP => H+ + ADP + D-glucose-6-phosphate in the cytosol. ATP:D-glucose 6-phosphotransferase (EC 2.7.1.1, 2.7.1.2), encoded by WP_003644304.1. KEGG R00299; MetaNetX MNXR100612.
- D-glucose-6-phosphate <=> D-fructose-6-phosphate in the cytosol. D-glucose-6-phosphate aldose-ketose-isomerase (EC 5.3.1.9), encoded by WP_068874296.1. KEGG R00771; MetaNetX MNXR106678.
- D-fructose-6-phosphate + Glyceraldehyde3-phosphate <=> D-Xylulose5-phosphate + D-Erythrose4-phosphate in the cytosol. D-Fructose 6-phosphate:D-glyceraldehyde-3-phosphate glycolaldehyde transferase (EC 2.2.1.1), encoded by WP_013356049.1 or WP_022638291.1. KEGG R01067; MetaNetX MNXR106812.
- D-Ribulose5-phosphate <=> D-Xylulose5-phosphate in the cytosol. D-Ribulose-5-phosphate 3-epimerase (EC 5.1.3.1), encoded by WP_003640370.1. KEGG R01529; MetaNetX MNXR104083.
- Phosphate + D-Xylulose5-phosphate => H2O + Acetylphosphate + Glyceraldehyde3-phosphate in the cytosol. D-Xylulose 5-phosphate D-glyceraldehyde-3-phosphate-lyase (adding phosphate; acetyl-phosphate-forming) (EC 4.1.2.9), encoded by WP_011101870.1 or WP_022638143.1. KEGG R01621; MetaNetX MNXR107093.
- Phosphate + NAD + Glyceraldehyde3-phosphate <=> H+ + NADH + 1,3-Bisphospho-D-glycerate in the cytosol. D-Glyceraldehyde-3-phosphate:NAD+ oxidoreductase(phosphorylating) (EC 1.2.1.12), encoded by WP_003643974.1. KEGG R01061; MetaNetX MNXR100040.
- ATP + 3-Phosphoglycerate <=> ADP + 1,3-Bisphospho-D-glycerate in the cytosol. ATP:3-phospho-D-glycerate 1-phosphotransferase (EC 2.7.2.3), encoded by WP_003641045.1. KEGG R01512; MetaNetX MNXR102538.
- Glyceraldehyde3-phosphate + Sedoheptulose7-phosphate <=> ribose-5-phosphate + D-Xylulose5-phosphate in the cytosol. Sedoheptulose-7-phosphate:D-glyceraldehyde-3-phosphate glycolaldehyde transferase (EC 2.2.1.1), encoded by WP_013356049.1 or WP_022638291.1. MetaNetX MNXR107105.
- ribose-5-phosphate <=> D-Ribulose5-phosphate in the cytosol. D-ribose-5-phosphate aldose-ketose-isomerase (EC 5.3.1.6), encoded by WP_003640926.1. MetaNetX MNXR106809.
- alpha-D-Ribose 5-phosphate <=> D-Ribulose5-phosphate in the cytosol. D-ribose-5-phosphate aldose-ketose-isomerase (EC 5.3.1.6), encoded by WP_003640926.1.
- ribose-5-phosphate + Aminofructose 6-phosphate <=> Sedoheptulose7-phosphate + Iminoerythrose 4-phosphate in the cytosol. sedoheptulose-7-phosphate:D-glyceraldehyde-3-phosphate glycolaldehydetransferase (EC 2.2.1.1), encoded by WP_013356049.1 or WP_022638291.1. MetaNetX MNXR110376.
- Glyceraldehyde3-phosphate + Sedoheptulose7-phosphate <=> D-fructose-6-phosphate + D-Erythrose4-phosphate in the cytosol. sedoheptulose-7-phosphate:D-glyceraldehyde-3-phosphate glyceronetransferase (EC 2.2.1.2), encoded by WP_003642901.1. KEGG R08575; MetaNetX MNXR112107.
- beta-D-Glucose 6-phosphate <=> D-fructose-6-phosphate in the cytosol. beta-D-Glucose 6-phosphate ketol-isomerase (EC 5.3.1.9), encoded by WP_068874296.1.
- Glyceraldehyde3-phosphate + 6-O-phosphonato-beta-D-fructofuranose <=> D-Xylulose5-phosphate + D-Erythrose4-phosphate in the cytosol. beta-D-Fructose 6-phosphate:D-glyceraldehyde-3-phosphate glycolaldehyde transferase (EC 2.2.1.1), encoded by WP_013356049.1 or WP_022638291.1.
- TPP + D-Xylulose5-phosphate <=> Glyceraldehyde3-phosphate + 2-(1,2-Dihydroxyethyl)-TPP in the cytosol. D-xylulose-5-phosphate:thiamin diphosphate glycolaldehydetransferase (EC 2.2.1.1), encoded by WP_013356049.1 or WP_022638291.1. KEGG R06861; MetaNetX MNXR110598.
- Glyceraldehyde3-phosphate + Sedoheptulose7-phosphate <=> D-Xylulose5-phosphate + alpha-D-Ribose 5-phosphate in the cytosol. Sedoheptulose-7-phosphate:D-glyceraldehyde-3-phosphate glycolaldehyde transferase (EC 2.2.1.1), encoded by WP_013356049.1 or WP_022638291.1.
- Aminofructose 6-phosphate + alpha-D-Ribose 5-phosphate <=> Sedoheptulose7-phosphate + Iminoerythrose 4-phosphate in the cytosol. sedoheptulose-7-phosphate:D-glyceraldehyde-3-phosphate glycolaldehydetransferase (EC 2.2.1.1), encoded by WP_013356049.1 or WP_022638291.1.
- TPP + Sedoheptulose7-phosphate <=> ribose-5-phosphate + 2-(1,2-Dihydroxyethyl)-TPP in the cytosol. D-Sedoheptulose-7-phosphate:thiamin diphosphate glycolaldehydetransferase (EC 2.2.1.1), encoded by WP_013356049.1 or WP_022638291.1. MetaNetX MNXR110600.
- TPP + Sedoheptulose7-phosphate <=> 2-(1,2-Dihydroxyethyl)-TPP + alpha-D-Ribose 5-phosphate in the cytosol. D-Sedoheptulose-7-phosphate:thiamin diphosphate glycolaldehydetransferase (EC 2.2.1.1), encoded by WP_013356049.1 or WP_022638291.1.
- ATP + Acetate <=> ADP + Acetylphosphate in the cytosol. ATP:acetate phosphotransferase (EC 2.7.2.1), encoded by WP_003645437.1 or WP_013355125.1 or WP_013355156.1. KEGG R00315; MetaNetX MNXR95269.
- D-glucose-6-phosphate <=> beta-D-Glucose 6-phosphate in the cytosol. alpha-D-Glucose 6-phosphate ketol-isomerase (EC 5.3.1.9), encoded by WP_068874296.1.
- 2-Phospho-D-glycerate <=> H2O + Phosphoenolpyruvate in the cytosol. 2-phospho-D-glycerate hydro-lyase (phosphoenolpyruvate-forming) (EC 4.2.1.11), encoded by WP_003643976.1 or WP_013355578.1. KEGG R00658; MetaNetX MNXR97932.
- H+ + ADP + Phosphoenolpyruvate => Pyruvate + ATP in the cytosol. ATP:pyruvate 2-O-phosphotransferase (EC 2.7.1.40), encoded by WP_003640603.1. KEGG R00200; MetaNetX MNXR103371.
- NAD + L-Lactate <=> H+ + Pyruvate + NADH in the cytosol. (S)-Lactate:NAD+ oxidoreductase (EC 1.1.1.27), encoded by WP_003642078.1 or WP_003644108.1. KEGG R00703; MetaNetX MNXR101040.
- H+ + Phosphoenolpyruvate + GDP => Pyruvate + GTP in the cytosol. GTP:pyruvate 2-O-phosphotransferase (EC 2.7.1.40), encoded by WP_003640603.1. KEGG R00430; MetaNetX MNXR100460.
- H+ + Phosphoenolpyruvate + CDP => Pyruvate + CTP in the cytosol. CTP:pyruvate 2-O-phosphotransferase (EC 2.7.1.40), encoded by WP_003640603.1. KEGG R00572; MetaNetX MNXR103373.
- H+ + UDP + Phosphoenolpyruvate => Pyruvate + UTP in the cytosol. UTP:pyruvate 2-O-phosphotransferase (EC 2.7.1.40), encoded by WP_003640603.1. KEGG R00659; MetaNetX MNXR103372.
- H+ + Phosphoenolpyruvate + IDP => Pyruvate + ITP in the cytosol. ITP:pyruvate 2-O-phosphotransferase (EC 2.7.1.40), encoded by WP_003640603.1. KEGG R00724; MetaNetX MNXR103374.
- H+ + Phosphoenolpyruvate + dADP => Pyruvate + dATP in the cytosol. dATP:pyruvate 2-O-phosphotransferase (EC 2.7.1.40), encoded by WP_003640603.1. KEGG R01138; MetaNetX MNXR97145.
- H+ + Phosphoenolpyruvate + dGDP => Pyruvate + dGTP in the cytosol. dGTP:pyruvate 2-O-phosphotransferase (EC 2.7.1.40), encoded by WP_003640603.1. KEGG R01858; MetaNetX MNXR95613.
- H+ + Phosphoenolpyruvate + NDP => Pyruvate + NTP in the cytosol. NTP:pyruvate O2-phosphotransferase (EC 2.7.1.40), encoded by WP_003640603.1. KEGG R02320; MetaNetX MNXR107441.
- H2O + DPG => Phosphate + 2 H+ + 3-Phosphoglycerate in the cytosol. 2,3-bisphospho-D-glycerate 2-phosphohydrolase (EC 5.4.2.11, 3.1.3.13), encoded by WP_003640923.1 or WP_003642405.1.
- 2-Phospho-D-glycerate <=> 3-Phosphoglycerate in the cytosol. 2-Phospho-D-glycerate 2,3-phosphomutase (EC 5.4.2.11, 3.1.3.13), encoded by WP_003640923.1 or WP_003642405.1. KEGG R01518; MetaNetX MNXR102547.
- beta-D-Glucose + ATP => H+ + ADP + beta-D-Glucose 6-phosphate in the cytosol. ATP:beta-D-glucose 6-phosphotransferase (EC 2.7.1.1, 2.7.1.2), encoded by WP_003644304.1. KEGG R01600; MetaNetX MNXR107081.
- NAD + 3-Mercaptolactate <=> H+ + NADH + Mercaptopyruvate in the cytosol. 3-Mercaptolactate:NAD+ oxidoreductase (EC 1.1.1.27), encoded by WP_003642078.1 or WP_003644108.1. KEGG R03104; MetaNetX MNXR107949.
- 3-Phospho-D-erythronate <=> H2O + Phosphoenol-4-deoxy-3-tetrulosonate in the cytosol. 3-Phospho-D-erythronate hydro-lyase (EC 4.2.1.11), encoded by WP_003643976.1 or WP_013355578.1. KEGG R04206; MetaNetX MNXR108733.
- ATP + ALPHA-D-GLUCOSE => H+ + ADP + 6-O-phosphonato-alpha-D-glucopyranose in the cytosol. ATP:alpha-D-glucose 6-phosphotransferase (EC 2.7.1.1, 2.7.1.2), encoded by WP_003644304.1.
- 6-O-phosphonato-alpha-D-glucopyranose <=> 6-O-phosphonato-beta-D-fructofuranose in the cytosol. alpha-D-Glucose 6-phosphate ketol-isomerase (EC 5.3.1.9), encoded by WP_068874296.1.
- L-ribulose-5-phosphate <=> L-Xylulose 5-phosphate in the cytosol. Ribulose Phosphate 3 Epimerase (EC 5.1.3.1), encoded by WP_003640370.1.

Genes: WP_003640603.1, WP_003644304.1, WP_003645437.1, WP_013355125.1, WP_013355156.1, WP_003643976.1, WP_013355578.1, WP_003642078.1, WP_003644108.1, WP_068874296.1, WP_003640926.1, WP_003643974.1, WP_013356049.1, WP_022638291.1, WP_003641045.1, WP_003640923.1, WP_003642405.1, WP_003640370.1, WP_011101870.1, WP_022638143.1, WP_003642901.1

Subsystem: BIFIDOSHUNT2